Amino sugar and nucleotide sugar metabolism in an organism or community that the file does not name
Subsystem of bin23.mdl (vicru93/Community-scale-metabolic-modelling-in-AD), a genome-scale metabolic model of an organism or community that the file does not name. It holds 6 reactions and 4 genes.
The model file names no subsystems; reactions are grouped by the subsystem or pathway that their identifiers have in BiGG, VMH, KEGG or MetaCyc, so a group may be only a fragment of its pathway.

1. Phosphoenolpyruvate:UDP-N-acetyl-D-glucosamine 1-carboxyvinyl-transferase, EC 2.5.1.7
   UDP-N-acetylglucosamine + Phosphoenolpyruvate → Phosphate + UDP-N-acetylglucosamine enolpyruvate  (cytosol)
   Genes: bin23.fa_assembly.RAST.CDS.309 and bin23.fa_assembly.RAST.CDS.309_mRNA

2. UDP-N-acetylmuramate:NADP+ oxidoreductase, EC 1.1.1.158, 1.3.1.98
   NADP + UDP-MurNAc ⇌ NADPH + H+ + UDP-N-acetylglucosamine enolpyruvate  (cytosol)
   Genes: bin23.fa_assembly.RAST.CDS.308_mRNA and bin23.fa_assembly.RAST.CDS.308

3. UDP-N-acetylmuramate:NADP+ oxidoreductase, EC 1.1.1.158, 1.3.1.98
   NADH + H+ + UDP-N-acetylglucosamine enolpyruvate → NAD + UDP-MurNAc  (cytosol)

4. UDP-N-acetyl-D-glucosamine 4-epimerase, EC 5.1.3.7, 5.1.3.2
   UDP-N-acetylglucosamine → UDP-N-acetyl-D-galactosamine  (cytosol)

5. N-Acetyl-D-glucosamine-6-phosphate amidohydrolase, EC 3.5.1.25
   Acetate + D-Glucosamine phosphate → H2O + N-Acetyl-D-glucosamine 6-phosphate  (cytosol)

6. N-Acetyl-D-glucosamine 1-phosphate 1,6-phosphomutase, EC 5.4.2.3
   N-Acetyl-D-glucosamine 6-phosphate → N-Acetyl-D-glucosamine1-phosphate  (cytosol)